Pathway: Pinene, camphor and geraniol degradation - Peribacillus sp. JNUCC41
KEGG pathway perj00907
Organism: Peribacillus sp. JNUCC41 (Prokaryotes > Bacteria > Bacilli > Peribacillus)
Derived from the reference map by orthology, which does not show that the pathway is active here.
Only part of this genome's gene assignments is listed here.
Class: Metabolism > Metabolism of terpenoids and polyketides

## Reactions
- 3-Hydroxy-3-(4-methylpent-3-en-1-yl)glutaryl-CoA => 7-Methyl-3-oxo-6-octenoyl-CoA. 3-Hydroxy-3-(4-methylpent-3-en-1-yl)glutaryl-CoA <=> 7-Methyl-3-oxo-6-octenoyl-CoA + Acetate (R08090, EC 4.1.3.4). Catalysed by hydroxymethylglutaryl-CoA lyase: JNUCC41_12410, JNUCC41_20890.
- 7-Methyl-3-oxo-6-octenoyl-CoA => 5-Methylhex-4-enoyl-CoA. 7-Methyl-3-oxo-6-octenoyl-CoA + CoA <=> 5-Methylhex-4-enoyl-CoA + Acetyl-CoA (R08091, EC 2.3.1.16). Catalysed by acetyl-CoA acyltransferase: JNUCC41_07040, JNUCC41_12615.
- (2E)-5-Methylhexa-2,4-dienoyl-CoA => 3-Hydroxy-5-methylhex-4-enoyl-CoA. (2E)-5-Methylhexa-2,4-dienoyl-CoA + H2O <=> 3-Hydroxy-5-methylhex-4-enoyl-CoA (R08093, EC 4.2.1.17). Catalysed by enoyl-CoA hydratase: JNUCC41_14050.
- 5-Methyl-3-oxo-4-hexenoyl-CoA => 3-Methylcrotonyl-CoA. 5-Methyl-3-oxo-4-hexenoyl-CoA + CoA <=> 3-Methylcrotonyl-CoA + Acetyl-CoA (R08095, EC 2.3.1.16). Catalysed by acetyl-CoA acyltransferase: JNUCC41_07040, JNUCC41_12615.
- cis-2-Methyl-5-isopropylhexa-2,5-dienoyl-CoA => 3-Hydroxy-2,6-dimethyl-5-methylene-heptanoyl-CoA. cis-2-Methyl-5-isopropylhexa-2,5-dienoyl-CoA + H2O <=> 3-Hydroxy-2,6-dimethyl-5-methylene-heptanoyl-CoA (R06411, EC 4.2.1.17). Catalysed by enoyl-CoA hydratase: JNUCC41_14050.
- trans-2-Methyl-5-isopropylhexa-2,5-dienoyl-CoA => 3-Hydroxy-2,6-dimethyl-5-methylene-heptanoyl-CoA. trans-2-Methyl-5-isopropylhexa-2,5-dienoyl-CoA + H2O <=> 3-Hydroxy-2,6-dimethyl-5-methylene-heptanoyl-CoA (R06412, EC 4.2.1.17). Catalysed by enoyl-CoA hydratase: JNUCC41_14050.
